Lactobacillus rhamnosus strain Lr073 (Tjmoutinho/Lactobacillus): Histidine metabolism
Organism: Lacticaseibacillus rhamnosus
15 reactions and 17 genes.
The model file names no subsystems; reactions are grouped by the subsystem or pathway that their identifiers have in BiGG, VMH, KEGG or MetaCyc, so a group may be only a fragment of its pathway.

1. 5-Amino-2-oxopentanoate:2-oxoglutarate aminotransferase (rxn02320_c), EC 2.6.1.9
   2-Oxoglutarate + L-histidinol-phosphate ⇌ L-Glutamate + imidazole acetol-phosphate  (cytosol)
   Genes: 47715__SBML_DOT[SBML_DOT__peg_._1644 or 47715__SBML_DOT[SBML_DOT__peg_._2283 or 47715__SBML_DOT[SBML_DOT__peg_._3156 or 47715__SBML_DOT[SBML_DOT__peg_._877

2. N-Formyl-L-glutamate amidohydrolase (rxn00375_c), EC 3.5.1.68
   H2O + N-Formyl-L-glutamate ⇌ L-Glutamate + Formate  (cytosol)
   Genes: 47715__SBML_DOT[SBML_DOT__peg_._366

3. N-Formimino-L-glutamate formiminohydrolase (rxn01639_c), EC 3.5.3.8
   L-Glutamate + Formamide → H2O + N-Formimino-L-glutamate  (cytosol)
   Genes: 47715__SBML_DOT[SBML_DOT__peg_._2007

4. 5-Formiminotetrahydrofolate:L-glutamate N-formiminotransferase (rxn01641_c), EC 2.1.2.5
   L-Glutamate + 5-Formiminotetrahydrofolate ⇌ Tetrahydrofolate + N-Formimino-L-glutamate  (cytosol)
   Genes: 47715__SBML_DOT[SBML_DOT__peg_._435

5. N-Formyl-L-aspartate amidohydrolase (rxn00376_c), EC 3.5.1.15, 3.5.1.8
   H2O + N-Formyl-L-aspartate ⇌ L-Aspartate + Formate  (cytosol)
   Genes: 47715__SBML_DOT[SBML_DOT__peg_._1172

6. 1-(5-phospho-D-ribosyl)-ATP:diphosphate phospho-alpha-D-ribosyl-transferase (rxn00789_c), EC 2.4.2.17
   ATP + PRPP → PPi + H+ + Phosphoribosyl-ATP  (cytosol)
   Genes: 47715__SBML_DOT[SBML_DOT__peg_._3155

7. Phosphoribosyl-ATP pyrophosphohydrolase (rxn02834_c), EC 3.6.1.31
   H2O + Phosphoribosyl-ATP → PPi + 2 H+ + Phosphoribosyl-AMP  (cytosol)
   Genes: 47715__SBML_DOT[SBML_DOT__peg_._3020 and 47715__SBML_DOT[SBML_DOT__peg_._3020

8. 1-(5-phospho-D-ribosyl)-AMP 1,6-hydrolase (rxn02835_c), EC 3.5.4.19
   H2O + Phosphoribosyl-AMP ⇌ phosphoribosylformiminoaicar-phosphate  (cytosol)
   Genes: 47715__SBML_DOT[SBML_DOT__peg_._3020 and 47715__SBML_DOT[SBML_DOT__peg_._3020

9. N-(5'-Phospho-D-ribosylformimino)-5-amino-1- (5''-phospho-D-ribosyl)-4-imidazolecarboxamide ketol-isomerase (rxn03175_c), EC 5.3.1.16
   H+ + phosphoribosylformiminoaicar-phosphate ⇌ phosphoribulosylformimino-AICAR-phosphate  (cytosol)
   Genes: 47715__SBML_DOT[SBML_DOT__peg_._1007 or 47715__SBML_DOT[SBML_DOT__peg_._3018

10. Imidazole-glycerol-3-phosphate synthase (rxn03135_c), EC 2.4.2.-, 4.1.3.-, 4.3.2.10
   L-Glutamine + phosphoribulosylformimino-AICAR-phosphate → L-Glutamate + 2 H+ + D-erythro-imidazol-glycerol-phosphate + AICAR  (cytosol)
   Genes: 47715__SBML_DOT[SBML_DOT__peg_._3019

11. D-erythro-1-(Imidazol-4-yl)glycerol 3-phosphate hydro-lyase (rxn02473_c), EC 4.2.1.19
   D-erythro-imidazol-glycerol-phosphate → H2O + imidazole acetol-phosphate  (cytosol)
   Genes: 47715__SBML_DOT[SBML_DOT__peg_._1009

12. L-Histidinol-phosphate phosphohydrolase (rxn02160_c), EC 3.1.3.15
   H2O + L-histidinol-phosphate → Phosphate + L-Histidinol  (cytosol)
   Genes: 47715__SBML_DOT[SBML_DOT__peg_._2967

13. L-Histidinol:NAD+ oxidoreductase (rxn02159_c), EC 1.1.1.23
   NAD + L-Histidinol ⇌ NADH + H+ + L-Histidinal  (cytosol)
   Genes: 47715__SBML_DOT[SBML_DOT__peg_._2367 or 47715__SBML_DOT[SBML_DOT__peg_._2367

14. L-Histidinal:NAD+ oxidoreductase (rxn00863_c), EC 1.1.1.23
   H2O + NAD + L-Histidinal → NADH + 2 H+ + L-Histidine  (cytosol)
   Genes: 47715__SBML_DOT[SBML_DOT__peg_._2367 or 47715__SBML_DOT[SBML_DOT__peg_._2367

15. beta-Alanyl-N(pai)-methyl-L-histidine hydrolase (rxn02353_c), EC 3.4.13.20, 3.4.13.5
   H2O + Anserine ⇌ beta-Alanine + 1-Methylhistidine  (cytosol)
   Genes: 47715__SBML_DOT[SBML_DOT__peg_._3331

Genes: 47715__SBML_DOT[SBML_DOT__peg_._1644, 47715__SBML_DOT[SBML_DOT__peg_._2283, 47715__SBML_DOT[SBML_DOT__peg_._3156, 47715__SBML_DOT[SBML_DOT__peg_._877, 47715__SBML_DOT[SBML_DOT__peg_._3155, 47715__SBML_DOT[SBML_DOT__peg_._2967, 47715__SBML_DOT[SBML_DOT__peg_._2367, 47715__SBML_DOT[SBML_DOT__peg_._366, 47715__SBML_DOT[SBML_DOT__peg_._3020, 47715__SBML_DOT[SBML_DOT__peg_._3331, 47715__SBML_DOT[SBML_DOT__peg_._1007, 47715__SBML_DOT[SBML_DOT__peg_._3018, 47715__SBML_DOT[SBML_DOT__peg_._1172, 47715__SBML_DOT[SBML_DOT__peg_._3019, 47715__SBML_DOT[SBML_DOT__peg_._2007, 47715__SBML_DOT[SBML_DOT__peg_._1009, 47715__SBML_DOT[SBML_DOT__peg_._435